Transport, Outer Membrane in Clostridium scindens ATCC 35704
Subsystem of EMBL GEMs Clostridium scindens ATCC 35704, a genome-scale metabolic model of Clostridium scindens ATCC 35704. It holds 3 reactions and 1 gene.
The model file names no subsystems; reactions are grouped by the subsystem or pathway that their identifiers have in BiGG, VMH, KEGG or MetaCyc, so a group may be only a fragment of its pathway.

1. 3OXOADPt LPAREN ex RPAREN
   3-Oxoadipate [extracellular space] ⇌ 3-Oxoadipate [periplasm]

2. 4-hydroxyphenylacetate transport via diffusion (extracellular to periplasm)
   4-Hydroxyphenylacetate [extracellular space] ⇌ 4-Hydroxyphenylacetate [periplasm]
   Genes: HDCHBGLK_RS01985

3. Protoheme transport irreversible out via diffusion (periplasm to extracellular)
   Protoheme [periplasm] → Protoheme [extracellular space]